# Thiamine metabolism - Campylobacter coli OR12
KEGG pathway ccoo00730
Organism: Campylobacter coli OR12 (Prokaryotes > Bacteria > Campylobacterota > Campylobacter)
Derived from the reference map by orthology, which does not show that the pathway is active here.
Class: Metabolism > Metabolism of cofactors and vitamins

## Thiamine biosynthesis, prokaryotes, AIR (+ DXP/tyrosine) => TMP/TPP (module M00127, partly present)
(1) Sulfur-carrier protein => Adenylyl-[sulfur-carrier protein]. Sulfur-carrier protein + ATP <=> Adenylyl-[sulfur-carrier protein] + Diphosphate (R07459, EC 2.7.7.73). Catalysed by sulfur carrier protein ThiS adenylyltransferase: moeZ (ATE51_01528).
(2) Adenylyl-[sulfur-carrier protein] => Thiocarboxy-[sulfur-carrier protein]. Reaction R07461. No gene is listed for this step.
(3) New starting compound: L-Tyrosine => Iminoglycine. L-Tyrosine + S-Adenosyl-L-methionine + Reduced acceptor <=> Iminoglycine + 4-Cresol + 5'-Deoxyadenosine + L-Methionine + Acceptor (R10246, EC 4.1.99.19). Catalysed by 2-iminoacetate synthase: thiH (ATE51_01532).
(4) 1-Deoxy-D-xylulose 5-phosphate + Iminoglycine + Thiocarboxy-[sulfur-carrier protein] => 2-[(2R,5Z)-2-Carboxy-4-methylthiazol-5(2H)-ylidene]ethyl phosphate. 1-Deoxy-D-xylulose 5-phosphate + Iminoglycine + Thiocarboxy-[sulfur-carrier protein] <=> 2-[(2R,5Z)-2-Carboxy-4-methylthiazol-5(2H)-ylidene]ethyl phosphate + Sulfur-carrier protein + 2 H2O (R10247, EC 2.8.1.10). Catalysed by thiazole synthase: thiG (ATE51_01530).
(5) 2-[(2R,5Z)-2-Carboxy-4-methylthiazol-5(2H)-ylidene]ethyl phosphate => 2-(2-Carboxy-4-methylthiazol-5-yl)ethyl phosphate. Reaction R09977. No gene is listed for this step.
(6) New starting compound: Aminoimidazole ribotide => 4-Amino-2-methyl-5-(phosphooxymethyl)pyrimidine. Aminoimidazole ribotide + S-Adenosyl-L-methionine <=> 4-Amino-2-methyl-5-(phosphooxymethyl)pyrimidine + 5'-Deoxyadenosine + L-Methionine + Formate + CO (R03472, EC 4.1.99.17). Catalysed by phosphomethylpyrimidine synthase: thiC (ATE51_03308).
(7) 4-Amino-2-methyl-5-(phosphooxymethyl)pyrimidine => 4-Amino-5-hydroxymethyl-2-methylpyrimidine diphosphate. ATP + 4-Amino-2-methyl-5-(phosphooxymethyl)pyrimidine <=> ADP + 4-Amino-5-hydroxymethyl-2-methylpyrimidine diphosphate (R04509, EC 2.7.4.7). Catalysed by hydroxymethylpyrimidine/phosphomethylpyrimidine kinase: thiD (ATE51_01440).
(8) 4-Amino-5-hydroxymethyl-2-methylpyrimidine diphosphate + 2-(2-Carboxy-4-methylthiazol-5-yl)ethyl phosphate => Thiamin monophosphate. 4-Amino-5-hydroxymethyl-2-methylpyrimidine diphosphate + 2-(2-Carboxy-4-methylthiazol-5-yl)ethyl phosphate <=> Thiamin monophosphate + Diphosphate + CO2 (R10712, EC 2.5.1.3). Catalysed by thiamine-phosphate pyrophosphorylase: thiE (ATE51_01442), tenI (ATE51_01534).
(9) Thiamin monophosphate => Thiamin diphosphate. ATP + Thiamin monophosphate <=> ADP + Thiamin diphosphate (R00617, EC 2.7.4.16). Catalysed by thiamine-monophosphate kinase: thiL (ATE51_00654).

## Thiamine salvage pathway, HMP/HET => TMP (module M00899, partly present)
(1) 5-(2-Hydroxyethyl)-4-methylthiazole => 4-Methyl-5-(2-phosphooxyethyl)thiazole. Reaction R04448. No gene is listed for this step.
(2) New starting compound: 4-Amino-5-hydroxymethyl-2-methylpyrimidine => 4-Amino-2-methyl-5-(phosphooxymethyl)pyrimidine. ATP + 4-Amino-5-hydroxymethyl-2-methylpyrimidine <=> ADP + 4-Amino-2-methyl-5-(phosphooxymethyl)pyrimidine (R03471, EC 2.7.1.49). Catalysed by hydroxymethylpyrimidine/phosphomethylpyrimidine kinase: thiD.
(3) 4-Amino-2-methyl-5-(phosphooxymethyl)pyrimidine => 4-Amino-5-hydroxymethyl-2-methylpyrimidine diphosphate. Reaction R04509 (thiD), as in step 7 of module M00127.
(4) 4-Amino-5-hydroxymethyl-2-methylpyrimidine diphosphate + 4-Methyl-5-(2-phosphooxyethyl)thiazole => Thiamin monophosphate. 4-Amino-5-hydroxymethyl-2-methylpyrimidine diphosphate + 4-Methyl-5-(2-phosphooxyethyl)thiazole <=> Diphosphate + Thiamin monophosphate (R03223, EC 2.5.1.3). Catalysed by thiamine-phosphate pyrophosphorylase: thiE, tenI.

## Further reactions
  Thiamin diphosphate => Thiamin triphosphate. Thiamin diphosphate + ADP <=> Thiamin triphosphate + AMP (R11319, EC 2.7.4.3). Catalysed by adenylate kinase: adk (ATE51_02314).
  Thiamine => 4-Amino-5-hydroxymethyl-2-methylpyrimidine + 5-(2-Hydroxyethyl)-4-methylthiazole. Thiamine + H2O <=> 4-Amino-5-hydroxymethyl-2-methylpyrimidine + 5-(2-Hydroxyethyl)-4-methylthiazole + H+ (R02133, EC 3.5.99.2). Catalysed by thiaminase (transcriptional activator TenA): tenA (ATE51_03338).
  4-Amino-5-aminomethyl-2-methylpyrimidine => 4-Amino-5-hydroxymethyl-2-methylpyrimidine. 4-Amino-5-aminomethyl-2-methylpyrimidine + H2O <=> 4-Amino-5-hydroxymethyl-2-methylpyrimidine + Ammonia (R09993, EC 3.5.99.2). Catalysed by thiaminase (transcriptional activator TenA): tenA.
  D-Glyceraldehyde 3-phosphate + Pyruvate => 1-Deoxy-D-xylulose 5-phosphate. Pyruvate + D-Glyceraldehyde 3-phosphate <=> 1-Deoxy-D-xylulose 5-phosphate + CO2 (R05636, EC 2.2.1.7). Catalysed by 1-deoxy-D-xylulose-5-phosphate synthase: dxs (ATE51_03574).
  [Enzyme]-cysteine + L-Cysteine => [Enzyme]-S-sulfanylcysteine. [Enzyme]-cysteine + L-Cysteine <=> [Enzyme]-S-sulfanylcysteine + L-Alanine (R07460, EC 2.8.1.7). Catalysed by cysteine desulfurase: nifS (ATE51_03868).
